# Metabolic pathways - Enterobacter sp. AN-K1 (part 10 of 10)
KEGG pathway enk01100
Organism: Enterobacter sp. AN-K1 (Prokaryotes > Bacteria > Enterobacteria > Enterobacter)
Genes are placed on KEGG's reference pathway by orthology. The organism may not use every step.

Further reactions
  L-Rhamnulose 1-phosphate <=> Glycerone phosphate. L-Rhamnulose 1-phosphate <=> Glycerone phosphate + (S)-Lactaldehyde (R02263, EC 4.1.2.19). Catalysed by rhamnulose-1-phosphate aldolase: rhaD.
  Deoxycytidine <=> Deoxyuridine. Deoxycytidine + H2O <=> Deoxyuridine + Ammonia (R02485, EC 3.5.4.5). Catalysed by cytidine deaminase: cdd.
  Deoxyuridine <=> dUMP. ATP + Deoxyuridine <=> ADP + dUMP (R02099, EC 2.7.1.21). Catalysed by thymidine kinase: tdk.
  Deoxyuridine <=> dUMP. dUMP + H2O <=> Deoxyuridine + Orthophosphate (R02102, EC 3.1.3.5, 3.1.3.89, 3.1.3.-). Catalysed by 5'-nucleotidase: nagD; 5'/3'-nucleotidase: surE; 5'-deoxynucleotidase: yfbR; pyrimidine 5'-nucleotidase: yjjG; 5'-nucleotidase / UDP-sugar diphosphatase: ushA.
  Deoxyuridine <=> Uracil. Deoxyuridine + Orthophosphate <=> Uracil + 2-Deoxy-D-ribose 1-phosphate (R02484, EC 2.4.2.3, 2.4.2.4, 2.4.2.1). Catalysed by uridine phosphorylase: udp; thymidine phosphorylase: deoA; purine-nucleoside phosphorylase: deoD.
  (R)-Lactaldehyde <=> Methylglyoxal. (R)-Lactaldehyde + NAD+ <=> Methylglyoxal + NADH + H+ (R02527, EC 1.1.1.79). Catalysed by glyoxylate/hydroxypyruvate reductase: ghrA.
  (R)-S-Lactoylglutathione <=> Methylglyoxal. (R)-S-Lactoylglutathione <=> Glutathione + Methylglyoxal (R02530, EC 4.4.1.5). Catalysed by lactoylglutathione lyase: LOC22_13625, gloA (LOC22_19985).
  Mannitol <=> D-Mannitol 1-phosphate. Protein N(pi)-phospho-L-histidine + Mannitol <=> Protein histidine + D-Mannitol 1-phosphate (R02704, EC 2.7.1.197). Catalysed by mannitol PTS system EIICBA or EIICB component: LOC22_09845.
  beta-D-Fructose 6-phosphate <=> alpha-D-Glucose 6-phosphate. alpha-D-Glucose 6-phosphate <=> beta-D-Fructose 6-phosphate (R02740, EC 5.3.1.9). Catalysed by glucose-6-phosphate isomerase: pgi; glucose-6-phosphate isomerase, archaeal: LOC22_14190, LOC22_14195.
  2-Deoxy-D-ribose 1-phosphate <=> 2-Deoxy-D-ribose 5-phosphate (R02749, EC 5.4.2.7). Catalysed by phosphopentomutase: deoB.
  2-Deoxy-D-ribose 5-phosphate <=> D-Glyceraldehyde 3-phosphate. 2-Deoxy-D-ribose 5-phosphate <=> D-Glyceraldehyde 3-phosphate + Acetaldehyde (R01066, EC 4.1.2.4). Catalysed by deoxyribose-phosphate aldolase: deoC (LOC22_13975).
  2-Deoxy-D-ribose 5-phosphate <=> Deoxyribose. 2-Deoxy-D-ribose 5-phosphate + ADP <=> Deoxyribose + ATP (R02750, EC 2.7.1.15). Catalysed by ribokinase: rbsK.
  3-Oxoacyl-[acyl-carrier protein] <=> (3R)-3-Hydroxyacyl-[acyl-carrier protein]. (3R)-3-Hydroxyacyl-[acyl-carrier protein] + NADP+ <=> 3-Oxoacyl-[acyl-carrier protein] + NADPH + H+ (R02767, EC 1.1.1.100). Catalysed by 3-oxoacyl-[acyl-carrier protein] reductase: LOC22_09420, LOC22_16580, fabG.
  (3R)-3-Hydroxyacyl-[acyl-carrier protein] <=> trans-2,3-Dehydroacyl-[acyl-carrier protein]. (3R)-3-Hydroxyacyl-[acyl-carrier protein] <=> trans-2,3-Dehydroacyl-[acyl-carrier protein] + H2O (R10208, EC 4.2.1.59). Catalysed by 3-hydroxyacyl-[acyl-carrier protein] dehydratase / trans-2-decenoyl-[acyl-carrier protein] isomerase: fabA; 3-hydroxyacyl-[acyl-carrier-protein] dehydratase: fabZ.
  UDP-N-acetylmuramoyl-L-alanine <=> UDP-N-acetylmuramoyl-L-alanyl-D-glutamate. ATP + UDP-N-acetylmuramoyl-L-alanine + D-Glutamate <=> ADP + Orthophosphate + UDP-N-acetylmuramoyl-L-alanyl-D-glutamate (R02783, EC 6.3.2.9). Catalysed by UDP-N-acetylmuramoylalanine--D-glutamate ligase: murD (LOC22_14465).
  UDP-N-acetylmuramoyl-L-alanyl-gamma-D-glutamyl-L-lysine <=> UDPMurNAc(oyl-L-Ala-D-gamma-Glu-L-Lys-D-Ala-D-Ala). ATP + UDP-N-acetylmuramoyl-L-alanyl-gamma-D-glutamyl-L-lysine + D-Alanyl-D-alanine <=> ADP + Orthophosphate + UDPMurNAc(oyl-L-Ala-D-gamma-Glu-L-Lys-D-Ala-D-Ala) (R04573, EC 6.3.2.10). Catalysed by UDP-N-acetylmuramoyl-tripeptide--D-alanyl-D-alanine ligase: murF.
  UDPMurNAc(oyl-L-Ala-D-gamma-Glu-L-Lys-D-Ala-D-Ala) <=> MurAc(oyl-L-Ala-D-gamma-Glu-L-Lys-D-Ala-D-Ala)-diphospho-undecaprenol. UDPMurNAc(oyl-L-Ala-D-gamma-Glu-L-Lys-D-Ala-D-Ala) + di-trans,poly-cis-Undecaprenyl phosphate <=> UMP + MurAc(oyl-L-Ala-D-gamma-Glu-L-Lys-D-Ala-D-Ala)-diphospho-undecaprenol (R05629, EC 2.7.8.13). Catalysed by phospho-N-acetylmuramoyl-pentapeptide-transferase: mraY.
  MurAc(oyl-L-Ala-D-gamma-Glu-L-Lys-D-Ala-D-Ala)-diphospho-undecaprenol <=> Undecaprenyl-diphospho-N-acetylmuramoyl-(N-acetylglucosamine)-L-alanyl-gamma-D-glutamyl-L-lysyl-D-alanyl-D-alanine. MurAc(oyl-L-Ala-D-gamma-Glu-L-Lys-D-Ala-D-Ala)-diphospho-undecaprenol + UDP-N-acetyl-alpha-D-glucosamine <=> Undecaprenyl-diphospho-N-acetylmuramoyl-(N-acetylglucosamine)-L-alanyl-gamma-D-glutamyl-L-lysyl-D-alanyl-D-alanine + UDP (R05662, EC 2.4.1.227). Catalysed by UDP-N-acetylglucosamine--N-acetylmuramyl-(pentapeptide) pyrophosphoryl-undecaprenol N-acetylglucosamine transferase: murG.
  XTP <=> Xanthosine 5'-phosphate. XTP + H2O <=> Xanthosine 5'-phosphate + Diphosphate (R02720, EC 3.6.1.66). Catalysed by XTP/dITP diphosphohydrolase: LOC22_06930.
  Pantetheine <=> Pantetheine 4'-phosphate. ATP + Pantetheine <=> ADP + Pantetheine 4'-phosphate (R02971, EC 2.7.1.33). Catalysed by type I pantothenate kinase: coaA.
  UDP-N-acetylmuramoyl-L-alanine <=> UDP-N-acetylmuramate. ATP + UDP-N-acetylmuramate + L-Alanine <=> ADP + Orthophosphate + UDP-N-acetylmuramoyl-L-alanine (R03193, EC 6.3.2.8). Catalysed by UDP-N-acetylmuramate--alanine ligase: murC (LOC22_14480).
  O-Acetyl-L-homoserine <=> L-Cystathionine. O-Acetyl-L-homoserine + L-Cysteine <=> L-Cystathionine + Acetate (R03217, EC 2.5.1.48). Catalysed by cystathionine gamma-synthase: metB.
  3-Hydroxyphenylacetate <=> 3,4-Dihydroxyphenylacetate. 3-Hydroxyphenylacetate + Oxygen + NADH + H+ <=> 3,4-Dihydroxyphenylacetate + NAD+ + H2O (R03299, EC 1.14.14.9). Catalysed by 4-hydroxyphenylacetate 3-monooxygenase: hpaB; flavin reductase (NADH): LOC22_13765.
  2',3'-Cyclic AMP <=> 3'-AMP. 2',3'-Cyclic AMP + H2O <=> 3'-AMP (R03537, EC 3.1.4.16). Catalysed by 2',3'-cyclic-nucleotide 2'-phosphodiesterase / 3'-nucleotidase: LOC22_13110.
  3'-AMP <=> Adenosine. 3'-AMP + H2O <=> Adenosine + Orthophosphate (R01562, EC 3.1.3.6). Catalysed by 2',3'-cyclic-nucleotide 2'-phosphodiesterase / 3'-nucleotidase: LOC22_13110; 5'/3'-nucleotidase: surE.
  2',3'-Cyclic UMP <=> 3'-UMP. 2',3'-Cyclic UMP + H2O <=> 3'-UMP (R03538, EC 3.1.4.16). Catalysed by 2',3'-cyclic-nucleotide 2'-phosphodiesterase / 3'-nucleotidase: LOC22_13110.
  3'-UMP <=> Uridine. 3'-UMP + H2O <=> Uridine + Orthophosphate (R01877, EC 3.1.3.6). Catalysed by 2',3'-cyclic-nucleotide 2'-phosphodiesterase / 3'-nucleotidase: LOC22_13110; 5'/3'-nucleotidase: surE.
  Carbamate <=> Carbamoyl phosphate. ATP + Carbamate <=> ADP + Carbamoyl phosphate (R01395, EC 2.7.2.2, 6.3.5.5). Catalysed by carbamate kinase: LOC22_05535, arcC; carbamoyl-phosphate synthase large subunit: carB; carbamoyl-phosphate synthase small subunit: carA.
  L-Selenocysteine <=> L-Alanine + Hydrogen selenide. L-Selenocysteine + Reduced acceptor <=> Hydrogen selenide + L-Alanine + Acceptor (R03599, EC 4.4.1.16). Catalysed by cysteine desulfurase / selenocysteine lyase: sufS (LOC22_19800).
  Hydrogen selenide <=> Selenophosphoric acid. ATP + Hydrogen selenide + H2O <=> AMP + Selenophosphoric acid + Orthophosphate (R03595, EC 2.7.9.3). Catalysed by selenide, water dikinase: selD (LOC22_19345).
  Selenophosphoric acid <=> L-Selenocysteinyl-tRNA(Sec). L-Seryl-tRNA(Sec) + Selenophosphoric acid <=> L-Selenocysteinyl-tRNA(Sec) + Orthophosphate (R08219, EC 2.9.1.1). Catalysed by L-seryl-tRNA(Ser) seleniumtransferase: selA (LOC22_09835), LOC22_13275.
  Linoleate <=> Phosphatidylcholine. Phosphatidylcholine + H2O <=> 1-Acyl-sn-glycero-3-phosphocholine + Linoleate (R07064, EC 3.1.1.4). Catalysed by phospholipase A1/A2: pldA.
  Glutaminyl-tRNA <=> L-Glutamine. ATP + L-Glutamine + tRNA(Gln) <=> AMP + Diphosphate + Glutaminyl-tRNA (R03652, EC 6.1.1.18). Catalysed by glutaminyl-tRNA synthetase: glnS (LOC22_16985).
  Aminoacetone <=> Methylglyoxal. Aminoacetone + H2O + Oxygen <=> Methylglyoxal + Ammonia + Hydrogen peroxide (R02529, EC 1.4.3.21). Catalysed by primary-amine oxidase: tynA.
  Phylloquinone <=> Phylloquinol. Phylloquinone + NADH + H+ <=> Phylloquinol + NAD+ (R03816, EC 1.6.5.2). Catalysed by NAD(P)H dehydrogenase (quinone): wrbA; NAD(P)H dehydrogenase (quinone): LOC22_13100.
  2',3'-Cyclic CMP <=> 3'-CMP. 2',3'-Cyclic CMP + H2O <=> 3'-CMP (R03929, EC 3.1.4.16). Catalysed by 2',3'-cyclic-nucleotide 2'-phosphodiesterase / 3'-nucleotidase: LOC22_13110.
  3'-CMP <=> Cytidine. 3'-CMP + H2O <=> Cytidine + Orthophosphate (R02370, EC 3.1.3.6). Catalysed by 2',3'-cyclic-nucleotide 2'-phosphodiesterase / 3'-nucleotidase: LOC22_13110; 5'/3'-nucleotidase: surE.
  3-Hydroxyisovaleryl-CoA <=> 3-Methylcrotonyl-CoA. 3-Hydroxyisovaleryl-CoA <=> 3-Methylcrotonyl-CoA + H2O (R04137, EC 4.2.1.17). Catalysed by enoyl-CoA hydratase: LOC22_20720; 3-hydroxyacyl-CoA dehydrogenase / enoyl-CoA hydratase / 3-hydroxybutyryl-CoA epimerase: fadJ; 3-hydroxyacyl-CoA dehydrogenase / enoyl-CoA hydratase / 3-hydroxybutyryl-CoA epimerase / enoyl-CoA isomerase: fadB.
  Globoside <=> alpha-D-Galactosyl-(1->4)-beta-D-galactosyl-(1->4)-beta-D-glucosyl-(1<->1)-ceramide. alpha-D-Galactosyl-(1->4)-beta-D-galactosyl-(1->4)-beta-D-glucosyl-(1<->1)-ceramide + N-Acetyl-D-galactosamine <=> Globoside + H2O (R04184, EC 3.2.1.52). Catalysed by hexosaminidase: LOC22_13350.
  alpha-D-Galactosyl-(1->4)-beta-D-galactosyl-(1->4)-beta-D-glucosyl-(1<->1)-ceramide <=> Lactosylceramide. alpha-D-Galactosyl-(1->4)-beta-D-galactosyl-(1->4)-beta-D-glucosyl-(1<->1)-ceramide + H2O <=> D-Galactose + Lactosylceramide (R03618, EC 3.2.1.22). Catalysed by alpha-galactosidase: LOC22_10295.
  (2S,3S)-3-Hydroxy-2-methylbutanoyl-CoA <=> 2-Methylacetoacetyl-CoA. (2S,3S)-3-Hydroxy-2-methylbutanoyl-CoA + NAD+ <=> 2-Methylacetoacetyl-CoA + NADH + H+ (R04203, EC 1.1.1.35). Catalysed by 3-hydroxyacyl-CoA dehydrogenase / enoyl-CoA hydratase / 3-hydroxybutyryl-CoA epimerase: fadJ; 3-hydroxyacyl-CoA dehydrogenase / enoyl-CoA hydratase / 3-hydroxybutyryl-CoA epimerase / enoyl-CoA isomerase: fadB.
  (2S,3S)-3-Hydroxy-2-methylbutanoyl-CoA <=> 2-Methylbut-2-enoyl-CoA. (2S,3S)-3-Hydroxy-2-methylbutanoyl-CoA <=> 2-Methylbut-2-enoyl-CoA + H2O (R04204, EC 4.2.1.17). Catalysed by enoyl-CoA hydratase: LOC22_20720; 3-hydroxyacyl-CoA dehydrogenase / enoyl-CoA hydratase / 3-hydroxybutyryl-CoA epimerase: fadJ; 3-hydroxyacyl-CoA dehydrogenase / enoyl-CoA hydratase / 3-hydroxybutyryl-CoA epimerase / enoyl-CoA isomerase: fadB.
  N-Acetyl-D-galactosaminyl-(N-acetylneuraminyl)-D-galactosyl-D-glucosylceramide <=> GM3. N-Acetyl-D-galactosaminyl-(N-acetylneuraminyl)-D-galactosyl-D-glucosylceramide + H2O <=> GM3 + N-Acetyl-D-galactosamine (R04586, EC 3.2.1.52). Catalysed by hexosaminidase: LOC22_13350.
  Phenylpropanoate <=> cis-3-(Carboxy-ethyl)-3,5-cyclo-hexadiene-1,2-diol. Phenylpropanoate + Oxygen + NADH + H+ <=> cis-3-(Carboxy-ethyl)-3,5-cyclo-hexadiene-1,2-diol + NAD+ (R06782, EC 1.14.12.19). Catalysed by 3-phenylpropionate/trans-cinnamate dioxygenase ferredoxin reductase component: LOC22_06815.
  L-Selenocysteine <=> L-Selenocystathionine. O-Phosphorylhomoserine + L-Selenocysteine <=> L-Selenocystathionine + Orthophosphate (R04944, EC 2.5.1.48). Catalysed by cystathionine gamma-synthase: metB.
  L-Selenocystathionine <=> Selenohomocysteine. L-Selenocystathionine + H2O <=> Selenohomocysteine + Ammonia + Pyruvate (R04941, EC 4.4.1.13). Catalysed by cysteine-S-conjugate beta-lyase: metC; cysteine-S-conjugate beta-lyase: LOC22_07805, LOC22_20145.
  Selenohomocysteine <=> L-Selenomethionine. Selenohomocysteine + 5-Methyltetrahydropteroyltri-L-glutamate <=> L-Selenomethionine + Tetrahydropteroyltri-L-glutamate (R09365, EC 2.1.1.13, 2.1.1.14). Catalysed by 5-methyltetrahydrofolate--homocysteine methyltransferase: metH; 5-methyltetrahydropteroyltriglutamate--homocysteine methyltransferase: metE, LOC22_20830.
  L-Selenomethionine <=> Selenomethionyl-tRNA(Met). ATP + L-Selenomethionine + tRNA(Met) <=> AMP + Diphosphate + Selenomethionyl-tRNA(Met) (R04773, EC 6.1.1.10). Catalysed by methionyl-tRNA synthetase: metG (LOC22_02915).
  L-Selenocysteine <=> L-Selenocystathionine. O-Succinyl-L-homoserine + L-Selenocysteine <=> L-Selenocystathionine + Succinate (R04946, EC 2.5.1.48). Catalysed by cystathionine gamma-synthase: metB.
  GA2 <=> Lactosylceramide. GA2 + H2O <=> Lactosylceramide + N-Acetyl-D-galactosamine (R03492, EC 3.2.1.52). Catalysed by hexosaminidase: LOC22_13350.
  2',3'-Cyclic GMP <=> Guanosine 3'-phosphate. 2',3'-Cyclic GMP + H2O <=> Guanosine 3'-phosphate (R05135, EC 3.1.4.16). Catalysed by 2',3'-cyclic-nucleotide 2'-phosphodiesterase / 3'-nucleotidase: LOC22_13110.
  Guanosine 3'-phosphate <=> Guanosine. Guanosine 3'-phosphate + H2O <=> Guanosine + Orthophosphate (R02148, EC 3.1.3.6). Catalysed by 2',3'-cyclic-nucleotide 2'-phosphodiesterase / 3'-nucleotidase: LOC22_13110; 5'/3'-nucleotidase: surE.
  trans-3-Chloroallyl aldehyde <=> trans-3-Chloro-2-propene-1-ol. trans-3-Chloro-2-propene-1-ol + NAD+ <=> trans-3-Chloroallyl aldehyde + NADH + H+ (R05233, EC 1.1.1.1). Catalysed by alcohol dehydrogenase: fucO; S-(hydroxymethyl)glutathione dehydrogenase / alcohol dehydrogenase: LOC22_20970; acetaldehyde dehydrogenase / alcohol dehydrogenase: adhE; alcohol dehydrogenase, propanol-preferring: adhP.
  cis-3-Chloroallyl aldehyde <=> cis-3-Chloro-2-propene-1-ol. cis-3-Chloro-2-propene-1-ol + NAD+ <=> cis-3-Chloroallyl aldehyde + NADH + H+ (R05234, EC 1.1.1.1). Catalysed by alcohol dehydrogenase: fucO; S-(hydroxymethyl)glutathione dehydrogenase / alcohol dehydrogenase: LOC22_20970; acetaldehyde dehydrogenase / alcohol dehydrogenase: adhE; alcohol dehydrogenase, propanol-preferring: adhP.
  cis-2-Chloro-4-carboxymethylenebut-2-en-1,4-olide <=> 2-Chloromaleylacetate. cis-2-Chloro-4-carboxymethylenebut-2-en-1,4-olide + H2O <=> 2-Chloromaleylacetate (R05511, EC 3.1.1.45). Catalysed by carboxymethylenebutenolidase: LOC22_11855.
  D-Arabitol <=> D-Xylulose. D-Arabitol + NAD+ <=> D-Xylulose + NADH + H+ (R05604, EC 1.1.1.11). Catalysed by D-arabinitol 4-dehydrogenase: LOC22_02795.
  D-Galactarate <=> 5-Dehydro-4-deoxy-D-glucarate. D-Galactarate <=> 5-Dehydro-4-deoxy-D-glucarate + H2O (R05608, EC 4.2.1.42). Catalysed by galactarate dehydratase: garD (LOC22_07750).
  Reduced riboflavin <=> Riboflavin. Reduced riboflavin + NADP+ <=> Riboflavin + NADPH + H+ (R05707, EC 1.5.1.41). Catalysed by NAD(P)H-flavin reductase: fre.
  D-Sorbitol <=> Sorbitol 6-phosphate. Protein N(pi)-phospho-L-histidine + D-Sorbitol <=> Protein histidine + Sorbitol 6-phosphate (R05820, EC 2.7.1.198). Catalysed by glucitol/sorbitol PTS system EIIA component: srlB (LOC22_05760); glucitol/sorbitol PTS system EIIB component: LOC22_05755; glucitol/sorbitol PTS system EIIC component: srlA (LOC22_05750).
  Sorbitol 6-phosphate <=> D-Fructose 6-phosphate. Sorbitol 6-phosphate + NAD+ <=> D-Fructose 6-phosphate + NADH + H+ (R07133, EC 1.1.1.140). Catalysed by sorbitol-6-phosphate 2-dehydrogenase: srlD (LOC22_05765).
  L-Allothreonine <=> Glycine. L-Allothreonine <=> Glycine + Acetaldehyde (R06171, EC 4.1.2.48). Catalysed by threonine aldolase: ltaE.
  1-(1-Alkenyl)-sn-glycero-3-phosphoethanolamine <=> O-1-Alk-1-enyl-2-acyl-sn-glycero-3-phosphoethanolamine. O-1-Alk-1-enyl-2-acyl-sn-glycero-3-phosphoethanolamine + H2O <=> 1-(1-Alkenyl)-sn-glycero-3-phosphoethanolamine + Carboxylate (R07379, EC 3.1.1.4). Catalysed by phospholipase A1/A2: pldA.
  (R)-Lipoate <=> Lipoyl-AMP. ATP + (R)-Lipoate <=> Diphosphate + Lipoyl-AMP (R07770, EC 6.3.1.20). Catalysed by lipoate---protein ligase: lplA.
  4-Fluoromuconolactone <=> 2-Maleylacetate. 4-Fluoromuconolactone + H2O <=> 2-Maleylacetate + Hydrofluoric acid (R08121, EC 3.1.1.45). Catalysed by carboxymethylenebutenolidase: LOC22_11855.
  N-Acetyl-D-galactosamine <=> N-Acetyl-D-galactosamine 6-phosphate. N-Acetyl-D-galactosamine + Protein N(pi)-phospho-L-histidine <=> N-Acetyl-D-galactosamine 6-phosphate + Protein histidine (R08366, EC 2.7.1.-). Catalysed by N-acetylgalactosamine PTS system EIIA component: LOC22_07780; N-acetylgalactosamine PTS system EIIB component: agaV (LOC22_07765); N-acetylgalactosamine PTS system EIIC component: LOC22_07770; N-acetylgalactosamine PTS system EIID component: LOC22_07775.
  N-Acetyl-D-galactosamine 6-phosphate <=> D-Galactosamine 6-phosphate. N-Acetyl-D-galactosamine 6-phosphate + H2O <=> D-Galactosamine 6-phosphate + Acetate (R05168, EC 3.5.1.-). Catalysed by N-acetylgalactosamine-6-phosphate deacetylase: nagA (LOC22_07785).
  D-Galactosamine <=> D-Galactosamine 6-phosphate. D-Galactosamine + Protein N(pi)-phospho-L-histidine <=> D-Galactosamine 6-phosphate + Protein histidine (R08367, EC 2.7.1.-). Catalysed by N-acetylgalactosamine PTS system EIIA component: LOC22_07780.
  FADH2 <=> FAD. FADH2 + NAD+ <=> FAD + NADH + H+ (R09748, EC 1.5.1.36). Catalysed by flavin reductase (NADH): LOC22_13765.
  Reduced riboflavin <=> Riboflavin. Reduced riboflavin + NAD+ <=> Riboflavin + NADH + H+ (R09750, EC 1.5.1.36, 1.5.1.41). Catalysed by flavin reductase (NADH): LOC22_13765; NAD(P)H-flavin reductase: fre.
  Linamarin <=> Acetone cyanohydrin. Linamarin + H2O <=> Acetone cyanohydrin + beta-D-Glucose (R10040, EC 3.2.1.21). Catalysed by beta-glucosidase: bglX.
  Biotin sulfoxide <=> Biotin. Biotin sulfoxide + NADPH + H+ <=> Biotin + NADP+ + H2O (R10127, EC 1.-.-.-). Catalysed by biotin/methionine sulfoxide reductase: LOC22_11970.
  Propane-1,2-diol <=> Hydroxyacetone. Propane-1,2-diol + NAD+ <=> Hydroxyacetone + NADH + H+ (R10717, EC 1.1.1.6). Catalysed by glycerol dehydrogenase: LOC22_10070.
  L-Allothreonine <=> L-2-Amino-3-oxobutanoic acid. L-Allothreonine + NADP+ <=> L-2-Amino-3-oxobutanoic acid + NADPH + H+ (R10851, EC 1.1.1.381). Catalysed by 3-hydroxy acid dehydrogenase / malonic semialdehyde reductase: ydfG.
  (S)-2-Aminobutanoate <=> 2-Oxobutanoate. (S)-2-Aminobutanoate + 2-Oxoglutarate <=> 2-Oxobutanoate + L-Glutamate (R10991, EC 2.6.1.42). Catalysed by branched-chain amino acid aminotransferase: ilvE.
  (S)-2-Aminobutanoate <=> gamma-L-Glutamyl-L-2-aminobutyrate. ATP + L-Glutamate + (S)-2-Aminobutanoate <=> ADP + Orthophosphate + gamma-L-Glutamyl-L-2-aminobutyrate (R10993, EC 6.3.2.2). Catalysed by glutamate---cysteine ligase: gshA.
  gamma-L-Glutamyl-L-2-aminobutyrate <=> Ophthalmate. ATP + gamma-L-Glutamyl-L-2-aminobutyrate + Glycine <=> ADP + Orthophosphate + Ophthalmate (R10994, EC 6.3.2.3). Catalysed by glutathione synthase: gshB.
  (R)-Lipoate <=> Enzyme N6-(lipoyl)lysine. ATP + (R)-Lipoate + [Lipoyl-carrier protein]-L-lysine <=> Protein N6-(lipoyl)lysine + AMP + Diphosphate (R11143, EC 6.3.1.20). Catalysed by lipoate---protein ligase: lplA.
  H. pylori KDO2-lipid IVA <=> Stearoyl-KDO2-lipid IVA. Octadecanoyl-[acyl-carrier protein] + H. pylori KDO2-lipid IVA <=> Stearoyl-KDO2-lipid IVA + Acyl-carrier protein (R12193, EC 2.3.1.-). Catalysed by Kdo2-lipid IVA lauroyltransferase/acyltransferase: LOC22_18785, LOC22_21685.
  Acyl-[acyl-carrier protein] <=> Acyl phosphate. Acyl-[acyl-carrier protein] + Orthophosphate <=> Acyl phosphate + Acyl-carrier protein (R12240, EC 2.3.1.274). Catalysed by phosphate acyltransferase: plsX (LOC22_18965).
  (R)-Lipoate <=> Lipoylprotein. ATP + (R)-Lipoate + Glycine cleavage system H <=> Lipoylprotein + AMP + Diphosphate (R12433, EC 6.3.1.20). Catalysed by lipoate---protein ligase: lplA.
  Dihydrolipoate <=> Dihydrolipoyl-AMP. ATP + Dihydrolipoate <=> Dihydrolipoyl-AMP + Diphosphate (R12434). Catalysed by lipoate---protein ligase: lplA.
  Daidzin <=> Daidzein. Daidzin + H2O <=> Daidzein + beta-D-Glucose (R13051, EC 3.2.1.21). Catalysed by beta-glucosidase: bglX.
  Acyl-[acyl-carrier protein] + Malonyl-[acyl-carrier protein] <=> 3-Oxoacyl-[acyl-carrier protein] + CO2 + Acyl-carrier protein (R02768, EC 2.3.1.179, 2.3.1.41). Catalysed by 3-oxoacyl-[acyl-carrier-protein] synthase I: fabB, LOC22_09410; 3-oxoacyl-[acyl-carrier-protein] synthase II: LOC22_09425, fabF.

Other genes on the map
  cydX (LOC22_17185): cytochrome bd-I oxidase subunit CydX [K00424; EC 7.1.1.7]
  atpB (LOC22_10630): F-type H+-transporting ATPase subunit a [K02108]
  atpF (LOC22_10640): F-type H+-transporting ATPase subunit b [K02109]
  atpE (LOC22_10635): F-type H+-transporting ATPase subunit c [K02110]
  atpA (LOC22_10650): F0F1 ATP synthase subunit alpha [K02111; EC 7.1.2.2, 7.2.2.1]
  atpD (LOC22_10660): F0F1 ATP synthase subunit beta [K02112; EC 7.1.2.2, 7.2.2.1]
  atpH (LOC22_10645): F-type H+-transporting ATPase subunit delta [K02113]
  atpC (LOC22_10665): F-type H+-transporting ATPase subunit epsilon [K02114]
  atpG (LOC22_10655): F-type H+-transporting ATPase subunit gamma [K02115]
  fucU (LOC22_15750): L-fucose mutarotase [K02431; EC 5.1.3.29]
  nagB (LOC22_16975): glucosamine-6-phosphate deaminase [K02564; EC 3.5.99.6]
  rfaC (LOC22_11545): lipopolysaccharide heptosyltransferase RfaC [K02841; EC 2.4.99.23]
  rfaF (LOC22_11550): ADP-heptose--LPS heptosyltransferase RfaF [K02843; EC 2.4.99.24]
  LOC22_11530: O-antigen ligase family protein [K02847; EC 2.4.99.26]
  rfaQ (LOC22_11520): putative lipopolysaccharide heptosyltransferase III [K02849; EC 2.4.99.25]
  ftsI (LOC22_01145): peptidoglycan glycosyltransferase FtsI [K03587; EC 3.4.16.4]
  ftsI (LOC22_14445): peptidoglycan glycosyltransferase FtsI [K03587; EC 3.4.16.4]
  mtgA (LOC22_08135): monofunctional biosynthetic peptidoglycan transglycosylase [K03814; EC 2.4.99.28]
  LOC22_19060: NAD(P)/FAD-dependent oxidoreductase [K03885; EC 1.6.5.9]
  LOC22_21575: NAD(P)/FAD-dependent oxidoreductase [K03885; EC 1.6.5.9]
  mrcB (LOC22_14770): bifunctional glycosyl transferase/transpeptidase [K05365; EC 2.4.99.28, 3.4.16.4]
  mrcA (LOC22_08985): peptidoglycan glycosyltransferase/peptidoglycan DD-transpeptidase MrcA [K05366; EC 2.4.99.28, 3.4.16.4]
  pbpC (LOC22_04375): peptidoglycan glycosyltransferase PbpC [K05367; EC 2.4.99.28]
  mrdA (LOC22_16825): peptidoglycan DD-transpeptidase MrdA [K05515; EC 3.4.16.4]
  dacD (LOC22_02405): serine-type D-Ala-D-Ala carboxypeptidase DacD [K07258; EC 3.4.16.4]
  dacA (LOC22_16810): D-alanyl-D-alanine carboxypeptidase DacA [K07258; EC 3.4.16.4]
  dacC (LOC22_17790): serine-type D-Ala-D-Ala carboxypeptidase [K07258; EC 3.4.16.4]
  dacB (LOC22_08000): serine-type D-Ala-D-Ala carboxypeptidase [K07259; EC 3.4.16.4, 3.4.21.-]
  LOC22_10430: alpha-glucosidase [K15922; EC 3.2.1.199]

Modules complete in this genome
  Valine/isoleucine biosynthesis, pyruvate => valine / 2-oxobutanoate => isoleucine (M00019)
  Serine biosynthesis, glycerate-3P => serine (M00020)
  Cysteine biosynthesis, serine => cysteine (M00021)
  Shikimate pathway, phosphoenolpyruvate + erythrose-4P => chorismate (M00022)
  Tryptophan biosynthesis, chorismate => tryptophan (M00023)
  Phenylalanine biosynthesis, chorismate => phenylpyruvate => phenylalanine (M00024)
  Tyrosine biosynthesis, chorismate => HPP => tyrosine (M00025)
  Riboflavin biosynthesis, plants and bacteria, GTP => riboflavin/FMN/FAD (M00125)
  Tetrahydrofolate biosynthesis, GTP => THF (M00126)
  Fumarate reductase, prokaryotes (M00150)
  C10-C20 isoprenoid biosynthesis, bacteria (M00364)
  Histidine biosynthesis, PRPP => histidine (M00026)
  Ornithine biosynthesis, glutamate => ornithine (M00028)
  Thiamine biosynthesis, prokaryotes, AIR (+ DXP/tyrosine) => TMP/TPP (M00127)
  De novo purine biosynthesis, PRPP + glutamine => IMP (M00048)
  Adenine ribonucleotide biosynthesis, IMP => ADP,ATP (M00049)
  Guanine ribonucleotide biosynthesis, IMP => GDP,GTP (M00050)
  De novo pyrimidine biosynthesis, glutamine (+ PRPP) => UMP (M00051)
  Pyrimidine ribonucleotide biosynthesis, UMP => UDP/UTP,CDP/CTP (M00052)
  Deoxyribonucleotide biosynthesis, ADP/GDP/CDP/UDP => dATP/dGTP/dCTP/dUTP (M00053)
  Methionine salvage pathway (M00034)
  beta-Oxidation, acyl-CoA synthesis (M00086)
  Polyamine biosynthesis, arginine => agmatine => putrescine => spermidine (M00133)
  KDO2-lipid A biosynthesis, Raetz pathway, LpxL-LpxM type (M00060)
  Glucuronate degradation, glucuronate => pyruvate + glyceraldehyde-3P (M00061)
  CMP-KDO biosynthesis, ribulose-5P => CMP-KDO (M00063)
  ADP-LDmanHep biosynthesis, sedoheptulose-7P => ADP-LDmanHep (M00064)
  Cytochrome bd ubiquinol oxidase (M00153)
  Histidine degradation, histidine => N-formiminoglutamate => glutamate (M00045)
  NADH:quinone oxidoreductase, prokaryotes (M00144)
  Succinate dehydrogenase, prokaryotes (M00149)
  Citrate cycle, first carbon oxidation, oxaloacetate => 2-oxoglutarate (M00010)
  Citrate cycle, second carbon oxidation, 2-oxoglutarate => oxaloacetate (M00011)
  Glyoxylate cycle (M00012)
  Glycolysis, core module involving three-carbon compounds (M00002)
  Gluconeogenesis, oxaloacetate => fructose-6P (M00003)
  Pentose phosphate pathway (Pentose phosphate cycle) (M00004)
  PRPP biosynthesis, ribose-5P => PRPP (M00005)
  Pentose phosphate pathway, oxidative phase, glucose-6P => ribulose-5P (M00006)
  Glycolysis (Embden-Meyerhof pathway), glucose => pyruvate (M00001)
  NAD biosynthesis, aspartate => quinolinate => NAD (M00115)
  Menaquinone biosynthesis, chorismate (+ polyprenyl-PP) => menaquinol (M00116)
  Ubiquinone biosynthesis, prokaryotes, chorismate (+ polyprenyl-PP) => ubiquinol (M00117)
  Glutathione biosynthesis, glutamate => glutathione (M00118)
  Pantothenate biosynthesis, valine/L-aspartate => pantothenate (M00119)
  Pentose phosphate pathway, non-oxidative phase, fructose-6P => ribose-5P (M00007)
  Entner-Doudoroff pathway, glucose-6P => glyceraldehyde-3P + pyruvate (M00008)
  Citrate cycle (TCA cycle, Krebs cycle) (M00009)
  Proline biosynthesis, glutamate => proline (M00015)
  Lysine biosynthesis, succinyl-DAP pathway, aspartate => lysine (M00016)
  Methionine biosynthesis, aspartate => homoserine => methionine (M00017)
  Threonine biosynthesis, aspartate => homoserine => threonine (M00018)
  Coenzyme A biosynthesis, pantothenate => CoA (M00120)
  Heme biosynthesis, plants and bacteria, glutamate => heme (M00121)
  Biotin biosynthesis, pimeloyl-ACP/CoA => biotin (M00123)
  Pyridoxal phosphate biosynthesis, erythrose-4P => pyridoxal-P (M00124)
  C5 isoprenoid biosynthesis, non-mevalonate pathway (M00096)
  Assimilatory sulfate reduction, sulfate => H2S (M00176)
  Homoprotocatechuate degradation, homoprotocatechuate => 2-oxohept-3-enedioate (M00533)
  UDP-Glc biosynthesis, Glc => UDP-Glc (M00549)
  Ascorbate degradation, ascorbate => D-xylulose-5P (M00550)
  Galactonate degradation, De Ley-Doudoroff pathway, galactonate => glycerate-3P (M00552)
  Betaine biosynthesis, choline => betaine (M00555)
  Glycine cleavage system (M00621)
  Galactose degradation, Leloir pathway, galactose => alpha-D-glucose-1P (M00632)
  Assimilatory nitrate reduction, nitrate => ammonia (M00531)
  UDP-Gal biosynthesis, Gal => UDP-Gal (M00554)
  Dissimilatory nitrate reduction, nitrate => ammonia (M00530)
  Trehalose biosynthesis, D-glucose-1P => trehalose (M00565)
  Isoleucine biosynthesis, threonine => 2-oxobutanoate => isoleucine (M00570)
  Pimeloyl-ACP biosynthesis, BioC-BioH pathway, malonyl-ACP => pimeloyl-ACP (M00572)
  Galacturonate degradation, bacteria, galacturonate => pyruvate + glyceraldehyde-3P (M00631)
  F-type ATPase, prokaryotes and chloroplasts (M00157)
  Phosphate acetyltransferase-acetate kinase pathway, acetyl-CoA => acetate (M00579)
  Leucine biosynthesis, 2-oxoisovalerate => 2-oxoisocaproate (M00432)
  Fatty acid biosynthesis, initiation (M00082)
  Fatty acid biosynthesis, elongation (M00083)
  CAM (Crassulacean acid metabolism), dark (M00168)
  Pyruvate oxidation, pyruvate => acetyl-CoA (M00307)
  beta-Oxidation (M00087)
  Phosphatidylethanolamine (PE) biosynthesis, PA => PS => PE (M00093)
  Arginine biosynthesis, ornithine => arginine (M00844)
  Siroheme biosynthesis, glutamyl-tRNA => siroheme (M00846)
  Glycogen degradation, glycogen => glucose-6P (M00855)
  dTDP-L-Rha biosynthesis, Glc-1P => dTDP-L-Rha (M00793)
  Glycogen biosynthesis, glucose-1P => glycogen/starch (M00854)
  Arginine succinyltransferase pathway, arginine => glutamate (M00879)
  Lipoic acid biosynthesis, plants and bacteria, octanoyl-ACP => dihydrolipoyl-E2/H (M00881)
  Molybdenum cofactor biosynthesis, GTP => molybdenum cofactor (M00880)
  Phenylacetate degradation, phenylaxetate => acetyl-CoA/succinyl-CoA (M00878)
  Pyrimidine deoxyribonucleotide biosynthesis, UDP => dTTP (M00938)
  Pyrimidine degradation, uracil => 3-hydroxypropanoate (M00939)
  Proline degradation, proline => glutamate (M00970)
  UDP-GlcNAc biosynthesis, prokaryotes, Fru-6P => UDP-GlcNAc (M00909)
  Aerobactin biosynthesis, lysine => aerobactin (M00918)
  Thiamine salvage pathway, HMP/HET => TMP (M00899)
  UDP-MurNAc biosynthesis, Fru-6P => UDP-MurNAc (M00995)
  GDP-L-Fuc biosynthesis, GDP-Man => GDP-L-Fuc (M01016)
  PreQ1 biosynthesis, GTP => 7-Aminomethyl-7-deazaguanine (M00988)
  UDP-GlcA/GalA biosynthesis, UDP-Glc => UDP-GlcA => UDP-GalA (M00999)
  Sulfoquinovose degradation, sulfoglycolytic Embden-Meyerhof pathway, beta-sulfoquinovose => (S)-DHPS (M01049)
  UDP-ManNAcA biosynthesis, UDP-GlcNAc => UDP-ManNAcA (M01014)
  dTDP-D-Fuc4NAc biosynthesis, Glc-1P => dTDP-D-Fuc4NAc (M01025)
  GDP-Man biosynthesis, Fru-6P => GDP-Man (M01000)

Related pathways
  Glycolysis / Gluconeogenesis; Citrate cycle (TCA cycle); Pentose phosphate pathway; Pentose and glucuronate interconversions; Fructose and mannose metabolism; Galactose metabolism; Ascorbate and aldarate metabolism; Fatty acid biosynthesis; Fatty acid degradation; Mycolic acid biosynthesis; Ubiquinone and other terpenoid-quinone biosynthesis; Oxidative phosphorylation; Arginine biosynthesis; Purine metabolism; Pyrimidine metabolism; Alanine, aspartate and glutamate metabolism; Glycine, serine and threonine metabolism; Monobactam biosynthesis; Cysteine and methionine metabolism; Valine, leucine and isoleucine degradation; Valine, leucine and isoleucine biosynthesis; Lysine biosynthesis; Lysine degradation; Arginine and proline metabolism; Carbapenem biosynthesis; Histidine metabolism; Tyrosine metabolism; Phenylalanine metabolism; Chlorocyclohexane and chlorobenzene degradation; Benzoate degradation; Fluorobenzoate degradation; Tryptophan metabolism; Phenylalanine, tyrosine and tryptophan biosynthesis; Novobiocin biosynthesis; beta-Alanine metabolism; Taurine and hypotaurine metabolism; Phosphonate and phosphinate metabolism; Selenocompound metabolism; Cyanoamino acid metabolism; D-Amino acid metabolism; Glutathione metabolism; Starch and sucrose metabolism; Other glycan degradation; Amino sugar and nucleotide sugar metabolism; Streptomycin biosynthesis; Polyketide sugar unit biosynthesis; Acarbose and validamycin biosynthesis; Lipopolysaccharide biosynthesis; O-Antigen nucleotide sugar biosynthesis; O-Antigen repeat unit biosynthesis; Exopolysaccharide biosynthesis; Peptidoglycan biosynthesis; Teichoic acid biosynthesis; Glycerolipid metabolism; Inositol phosphate metabolism; Glycerophospholipid metabolism; Ether lipid metabolism; alpha-Linolenic acid metabolism; Sphingolipid metabolism; Pyruvate metabolism; Toluene degradation; Chloroalkane and chloroalkene degradation; Naphthalene degradation; Aminobenzoate degradation; Glyoxylate and dicarboxylate metabolism; Nitrotoluene degradation; Propanoate metabolism; Butanoate metabolism; C5-Branched dibasic acid metabolism; One carbon pool by folate; Methane metabolism; Carbon fixation by Calvin cycle; Other carbon fixation pathways; Thiamine metabolism; Riboflavin metabolism; Vitamin B6 metabolism; Nicotinate and nicotinamide metabolism; Pantothenate and CoA biosynthesis; Biotin metabolism; Lipoic acid metabolism; Folate biosynthesis; Porphyrin metabolism; Terpenoid backbone biosynthesis; Pinene, camphor and geraniol degradation; Nitrogen metabolism; Sulfur metabolism; Caprolactam degradation; Degradation of flavonoids; Biosynthesis of various other secondary metabolites; Biosynthesis of various plant secondary metabolites; Biosynthesis of unsaturated fatty acids; Biosynthesis of siderophore group nonribosomal peptides
